Phycisphaera-mikurensis (paromita98/RECONSTRUCTION-OF-GENOME-SCALE-METABOLIC-MODEL): L-tryptophan degradation VIII (to tryptophol)
Organism: Phycisphaera mikurensis
3 reactions and 1 gene.

1. L-Tryptophan:2-oxoglutarate aminotransferase, EC 2.6.1.1, 2.6.1.57, 2.6.1.27
   2-Oxoglutarate + L-Tryptophan <=> L-Glutamate + Indolepyruvate  (cytosol)
   Genes: NC_017080_1_2456569_2455376

2. 5-Hydroxy-L-tryptophan:2-oxoglutarate aminotransferase, EC 2.6.1.1, 2.6.1.57, 2.6.1.27
   2-Oxoglutarate + 5-Hydroxy-L-tryptophan <=> L-Glutamate + 5-Hydroxyindolepyruvate  (cytosol)
   Genes: NC_017080_1_2456569_2455376

3. 3-(indol-3-yl)pyruvate carboxy-lyase [(2-indol-3-yl)acetaldehyde-forming], EC 4.1.1.43
   H+ + Indolepyruvate => CO2 + Indoleacetaldehyde  (cytosol)